Gastric cancer - Canis lupus dingo (dingo)
KEGG pathway clud05226
Organism: Canis lupus dingo (dingo) (Eukaryotes > Animals > Mammals > Carnivora)
Projected from a reference pathway through KEGG orthologs, so not all of it need apply to this organism.
Class: Human Diseases > Cancer: specific types

Gastric cancer (GC) is one of the world's most common cancers. According to Lauren's histological classification gastric cancer is divided into two distinct histological groups - the intestinal and diffuse types. Several genetic changes have been identified in intestinal-type GC. The intestinal metaplasia is characterized by mutations in p53 gene, reduced expression of retinoic acid receptor beta (RAR-beta) and hTERT expression. Gastric adenomas furthermore display mutations in the APC gene, reduced p27 expression and cyclin E amplification. In addition, amplification and overexpression of c-ErbB2, reduced TGF-beta receptor type I (TGFBRI) expression and complete loss of p27 expression are commonly observed in more advanced GC. The main molecular changes observed in diffuse-type GCs include loss of E-cadherin function by mutations in CDH1 and amplification of MET and FGFR2F.

[Interactions and regulation (reference wiring, genes placed by orthology)]
- CDX2 induces expression of MUC2, CDH17, 112664087 [REG4]/112664101 [REG4] and ABCB1.
- CDX2 represses expression of SHH.
- WNT1 group (WNT1, WNT2, WNT2B, WNT3, WNT3A, WNT4, WNT5B, WNT5A, WNT6, WNT7A, WNT7B, WNT8B, WNT8A, WNT9B, WNT9A, WNT10A, WNT10B, WNT11, WNT16) activates the complex of LRP5/LRP6 + FZD1 group (FZD1, FZD7, FZD2, FZD3, FZD4, FZD8, FZD5, FZD6, FZD9, FZD10).
- FZD1 group activates DVL1/DVL2/DVL3.
- DVL1/DVL2/DVL3 binds 112672132 [FRAT1]/112672133 [FRAT2].
- DVL1/DVL2/DVL3 inhibits GSK3B.
- The complex of AXIN1/AXIN2 + APC/APC2 + GSK3B inhibits the complex of CSNK1A1 + CTNNB1 by phosphorylation.
- CTNNB1 activates TCF7 group (TCF7, TCF7L1, TCF7L2, LEF1).
- TCF7 group induces expression of MYC and CCND1.
- Retinoate/9-cis-Retinoic acid activates the complex of RARB + RXRA/RXRB/RXRG (this link is lost in the disease state).
- TP53 has lost its interaction with CDKN1A, GADD45G/GADD45A/GADD45B, BAX, BAK1, DDB2 and POLK.
- EGF activates the complex of ERBB2 + 112661500 [EGFR].
- The complex of ERBB2 + 112661500 [EGFR] activates SHC1 group (SHC1, SHC2, SHC3, SHC4) and PIK3CD group (PIK3CD, PIK3CB, PIK3CA, PIK3R2, PIK3R1, PIK3R3).
- SHC1 group activates GRB2.
- GRB2 activates SOS2/SOS1.
- SOS2/SOS1 activates HRAS/KRAS/NRAS.
- HRAS/KRAS/NRAS activates ARAF/BRAF/RAF1.
- ARAF/BRAF/RAF1 activates MAP2K1/MAP2K2 by phosphorylation.
- MAP2K1/MAP2K2 activates MAPK3/MAPK1/112669083 [ERK] by phosphorylation.
- PIK3CD group activates Phosphatidylinositol-3,4,5-trisphosphate.
- Phosphatidylinositol-3,4,5-trisphosphate activates AKT1/AKT3/AKT2.
- AKT1/AKT3/AKT2 indirectly activates MTOR.
- AKT1/AKT3/AKT2 inhibits TP53 by phosphorylation.
- TP53 inhibits BCL2.
- MTOR activates RPS6KB1/RPS6KB2.
- TERT activates DNA.
- TGFB1/TGFB2/TGFB3 activates the complex of TGFBR1 + TGFBR2.
- The complex of TGFBR1 + TGFBR2 has lost its interaction with SMAD2/SMAD3.
- SMAD2/SMAD3 binds SMAD4.
- SMAD2/SMAD3 induces expression of CDKN2B and CDKN1A (this link is lost in the disease state).
- CDKN1B inhibits the complex of CCNE1/CCNE2 + CDK2 (this link is lost in the disease state).
- The complex of CCNE1/CCNE2 + CDK2 phosphorylates RB1.
- RB1 dissociates from E2F1/E2F2/E2F3.
- CDH1/112646860 [CDH1] binds CTNNA1/CTNNA2/CTNNA3 and JUP.
- CDH1/112646860 [CDH1] binds CTNNB1 (missing interaction).
- HGF activates MET.
- MET activates GRB2 and GAB1.
- GAB1 activates PIK3CD group.
- AKT1/AKT3/AKT2 inhibits GSK3B.
- FGF1 group (FGF1, FGF2, FGF5, FGF6, FGF9, FGF17, FGF16, FGF8, FGF3, FGF4, FGF10, FGF18, FGF20, FGF22, FGF7, FGF19, FGF21, FGF23) activates FGFR2.
- FGFR2 activates GRB2 and GAB1.
- TERT activates DNA.
- TP53 induces expression of CDKN1A, GADD45G/GADD45A/GADD45B, BAX, BAK1, DDB2 and POLK (this link is lost in the disease state).

[Genes]
- CDX2 (112670097): homeobox protein CDX-2 isoform X1 [K22234]
- MUC2 (112663246): LOW QUALITY PROTEIN: mucin-2 [K10955]
- CDH17 (112650784): cadherin-17 [K06811]
- 112664087: regenerating islet-derived protein 4-like [K22244]
- 112664101: regenerating islet-derived protein 4-like [K22244]
- ABCB1 (112674990): ATP-dependent translocase ABCB1 isoform X1 [K05658; EC 7.6.2.2]
- SHH (112663058): sonic hedgehog protein [K11988]
- TP53 (112647438): cellular tumor antigen p53 [K04451]
- CDKN1A (112641497): cyclin-dependent kinase inhibitor 1 [K06625]
- GADD45G (112644859): growth arrest and DNA damage-inducible protein GADD45 gamma [K04402]
- GADD45A (112641088): growth arrest and DNA damage-inducible protein GADD45 alpha [K04402]
- GADD45B (112666236): growth arrest and DNA damage-inducible protein GADD45 beta [K04402]
- BAX (112645177): apoptosis regulator BAX [K02159]
- BAK1 (112641425): bcl-2 homologous antagonist/killer isoform X1 [K14021]
- DDB2 (112663311): DNA damage-binding protein 2 isoform X2 [K10140]
- POLK (112653354): DNA polymerase kappa isoform X1 [K03511; EC 2.7.7.7]
- RARB (112668632): retinoic acid receptor beta isoform X2 [K08528]
- RXRA (112677388): retinoic acid receptor RXR-alpha isoform X1 [K08524]
- RXRB (112641393): retinoic acid receptor RXR-beta isoform X1 [K08525]
- RXRG (112643074): retinoic acid receptor RXR-gamma isoform X1 [K08526]
- WNT1 (112678279): proto-oncogene Wnt-1 isoform X1 [K03209]
- WNT2 (112670801): protein Wnt-2 isoform X2 [K00182]
- WNT2B (112663902): protein Wnt-2b [K00182]
- WNT3 (112652965): proto-oncogene Wnt-3 [K00312]
- WNT3A (112665303): protein Wnt-3a [K00312]
- WNT4 (112660019): protein Wnt-4 isoform X1 [K00408]
- WNT5B (112668992): protein Wnt-5b [K00444]
- WNT5A (112665934): protein Wnt-5a isoform X1 [K00444]
- WNT6 (112656503): protein Wnt-6 [K00445]
- WNT7A (112660989): protein Wnt-7a isoform X1 [K00572]
- WNT7B (112666027): protein Wnt-7b isoform X5 [K00572]
- WNT8B (112672198): protein Wnt-8b [K00714]
- WNT8A (112650067): protein Wnt-8a isoform X1 [K00714]
- WNT9B (112652984): protein Wnt-9b [K01064]
- WNT9A (112665302): protein Wnt-9a [K01064]
- WNT10A (112656502): protein Wnt-10a [K01357]
- WNT10B (112678278): protein Wnt-10b isoform X2 [K01357]
- WNT11 (112642157): protein Wnt-11 [K01384]
- WNT16 (112678075): protein Wnt-16 [K01558]
- FZD1 (112674955): frizzled-1 [K02432]
- FZD7 (112656639): frizzled-7 [K02432]
- FZD2 (112655297): frizzled-2 [K02235]
- FZD3 (112669675): frizzled-3 isoform X1 [K02329]
- FZD4 (112642049): frizzled-4 [K02354]
- FZD8 (112678994): frizzled-8 [K02375]
- FZD5 (112656460): frizzled-5 [K02375]
- FZD6 (112662097): frizzled-6 isoform X1 [K02376]
- FZD9 (112646159): frizzled-9 [K02842]
- FZD10 (112676414): frizzled-10 [K02842]
- LRP5 (112659229): low-density lipoprotein receptor-related protein 5 isoform X1 [K03068]
- LRP6 (112665398): low-density lipoprotein receptor-related protein 6 isoform X1 [K03068]
- DVL1 (112647012): segment polarity protein dishevelled homolog DVL-1 isoform X1 [K02353]
- DVL2 (112647486): segment polarity protein dishevelled homolog DVL-2 isoform X1 [K02353]
- DVL3 (112662657): segment polarity protein dishevelled homolog DVL-3 isoform X2 [K02353]
- 112672132: proto-oncogene FRAT1-like [K03069]
- 112672133: LOW QUALITY PROTEIN: GSK-3-binding protein FRAT2-like [K03096]
- GSK3B (112677588): glycogen synthase kinase-3 beta isoform X3 [K03083; EC 2.7.11.26]
- AXIN1 (112640639): axin-1 isoform X2 [K02157]
- AXIN2 (112652925): axin-2 isoform X1 [K04385]
- APC (112653650): adenomatous polyposis coli protein isoform X1 [K02085]
- APC2 (112666189): adenomatous polyposis coli protein 2 isoform X3 [K02085]
- CTNNB1 (112668716): catenin beta-1 isoform X1 [K02105]
- CSNK1A1 (112651839): casein kinase I isoform X3 [K08957; EC 2.7.11.1]
- TCF7 (112650538): transcription factor 7 isoform X3 [K02620]
- TCF7L1 (112664304): transcription factor 7-like 1 [K04490]
- TCF7L2 (112672346): transcription factor 7-like 2 isoform X1 [K04491]
- LEF1 (112671621): lymphoid enhancer-binding factor 1 isoform X1 [K04492]
- MYC (112662261): myc proto-oncogene protein [K04377]
- CCND1 (112663184): G1/S-specific cyclin-D1 [K04503]
- TERT (112662671): telomerase reverse transcriptase [K11126; EC 2.7.7.49]
- EGF (112671646): pro-epidermal growth factor isoform X1 [K04357]
- 112661500: epidermal growth factor receptor isoform X1 [K04361; EC 2.7.10.1]
- ERBB2 (112655065): receptor tyrosine-protein kinase erbB-2 isoform X1 [K05083; EC 2.7.10.1]
- SHC1 (112648956): SHC-transforming protein 1 isoform X1 [K06279]
- SHC2 (112666141): SHC-transforming protein 2 isoform X3 [K17447]
- SHC3 (112644865): SHC-transforming protein 3 [K17448]
- SHC4 (112675960): SHC-transforming protein 4 isoform X1 [K17449]
- GRB2 (112672798): growth factor receptor-bound protein 2 [K04364]
- SOS2 (112657995): son of sevenless homolog 2 isoform X1 [K03099]
- SOS1 (112664493): son of sevenless homolog 1 isoform X1 [K03099]
- HRAS (112663536): GTPase HRas isoform X1 [K02833]
- KRAS (112665533): GTPase KRas isoform X1 [K07827]
- NRAS (112664166): GTPase NRas [K07828]
- ARAF (112673245): serine/threonine-protein kinase A-Raf [K08845; EC 2.7.11.1]
- BRAF (112650991): serine/threonine-protein kinase B-raf isoform X5 [K04365; EC 2.7.11.1]
- RAF1 (112661394): RAF proto-oncogene serine/threonine-protein kinase isoform X1 [K04366; EC 2.7.11.1]
- MAP2K1 (112675721): dual specificity mitogen-activated protein kinase kinase 1 [K04368; EC 2.7.12.2]
- MAP2K2 (112666294): dual specificity mitogen-activated protein kinase kinase 2 isoform X1 [K04369; EC 2.7.12.2]
- MAPK3 (112640050): mitogen-activated protein kinase 3 isoform X1 [K04371; EC 2.7.11.24]
- MAPK1 (112677029): mitogen-activated protein kinase 1 [K04371; EC 2.7.11.24]
- 112669083: mitogen-activated protein kinase 3-like [K04371; EC 2.7.11.24]
- PIK3CD (112646871): phosphatidylinositol 4,5-bisphosphate 3-kinase catalytic subunit delta isoform isoform X5 [K00922; EC 2.7.1.153]
- PIK3CB (112661215): phosphatidylinositol 4,5-bisphosphate 3-kinase catalytic subunit beta isoform [K00922; EC 2.7.1.153]
- PIK3CA (112662621): phosphatidylinositol 4,5-bisphosphate 3-kinase catalytic subunit alpha isoform [K00922; EC 2.7.1.153]
- PIK3R2 (112666735): phosphatidylinositol 3-kinase regulatory subunit beta [K02649]
- PIK3R1 (112660199): phosphatidylinositol 3-kinase regulatory subunit alpha isoform X1 [K02649]
- PIK3R3 (112642563): phosphatidylinositol 3-kinase regulatory subunit gamma isoform X1 [K02649]
- AKT1 (112658031): RAC-alpha serine/threonine-protein kinase [K04456; EC 2.7.11.1]
- AKT3 (112648737): RAC-gamma serine/threonine-protein kinase isoform X1 [K04456; EC 2.7.11.1]
- AKT2 (112645463): RAC-beta serine/threonine-protein kinase isoform X1 [K04456; EC 2.7.11.1]
- MTOR (112678102): serine/threonine-protein kinase mTOR [K07203; EC 2.7.11.1]
- RPS6KB1 (112655510): ribosomal protein S6 kinase beta-1 isoform X1 [K04688; EC 2.7.11.1]
- RPS6KB2 (112659290): ribosomal protein S6 kinase beta-2 isoform X1 [K04688; EC 2.7.11.1]
- BCL2 (112644027): apoptosis regulator Bcl-2 isoform X2 [K02161]
- MLH1 (112668776): DNA mismatch repair protein Mlh1 isoform X1 [K08734]
- CDKN1B (112665406): cyclin-dependent kinase inhibitor 1B [K06624]
- CDK2 (112678040): cyclin-dependent kinase 2 isoform X1 [K02206; EC 2.7.11.22]
- CCNE1 (112645606): G1/S-specific cyclin-E1 [K06626]
- CCNE2 (112650816): G1/S-specific cyclin-E2 isoform X1 [K06626]
- RB1 (112678896): retinoblastoma-associated protein isoform X2 [K06618]
- E2F1 (112673817): transcription factor E2F1 isoform X2 [K17454]
- E2F2 (112660192): transcription factor E2F2 [K09389]
- E2F3 (112657478): transcription factor E2F3 isoform X3 [K06620]
- TGFB1 (112645426): transforming growth factor beta-1 proprotein isoform X1 [K13375]
- TGFB2 (112643136): transforming growth factor beta-2 proprotein isoform X1 [K13376]
- TGFB3 (112657820): transforming growth factor beta-3 proprotein [K13377]
- TGFBR1 (112649823): TGF-beta receptor type-1 isoform X1 [K04674; EC 2.7.11.30]
- TGFBR2 (112668662): TGF-beta receptor type-2 isoform X2 [K04388; EC 2.7.11.30]
- SMAD2 (112647773): mothers against decapentaplegic homolog 2 isoform X1 [K04500]
- SMAD3 (112675712): mothers against decapentaplegic homolog 3 isoform X1 [K23605]
- SMAD4 (112644105): mothers against decapentaplegic homolog 4 isoform X1 [K04501]
- CDKN2B (112649891): cyclin-dependent kinase 4 inhibitor B isoform X1 [K04685]
- CDH1 (112646539): cadherin-1 [K05689]
- 112646860: cadherin-1-like [K05689]
- CTNNA1 (112650087): catenin alpha-1 [K05691]
- CTNNA2 (112664282): catenin alpha-2 isoform X1 [K05691]
- CTNNA3 (112652001): catenin alpha-3 isoform X1 [K05691]
- JUP (112655046): junction plakoglobin [K10056]
- HGF (112661349): hepatocyte growth factor isoform X1 [K05460]
- MET (112670796): hepatocyte growth factor receptor isoform X3 [K05099; EC 2.7.10.1]
- FGF1 (112659082): fibroblast growth factor 1 isoform X2 [K18496]
- FGF2 (112642713): fibroblast growth factor 2 isoform X2 [K18497]
- FGF5 (112646589): fibroblast growth factor 5 isoform X1 [K04358]
- FGF6 (112669052): fibroblast growth factor 6 [K04358]
- FGF9 (112669538): fibroblast growth factor 9 [K04358]
- FGF17 (112669777): fibroblast growth factor 17 isoform X1 [K04358]
- FGF16 (112671881): fibroblast growth factor 16 [K04358]
- FGF8 (112672591): fibroblast growth factor 8 [K04358]
- FGF3 (112663090): fibroblast growth factor 3 [K04358]
- FGF4 (112663188): fibroblast growth factor 4 [K04358]
- FGF10 (112651446): fibroblast growth factor 10 [K04358]
- FGF18 (112651532): fibroblast growth factor 18 isoform X1 [K04358]
- FGF20 (112675596): fibroblast growth factor 20 [K04358]
- FGF22 (112666152): fibroblast growth factor 22 isoform X1 [K04358]
- FGF7 (112675956): fibroblast growth factor 7 [K04358]
- FGF19 (112663089): fibroblast growth factor 19 [K22603]
- FGF21 (112645189): fibroblast growth factor 21 [K22429]
- FGF23 (112669051): fibroblast growth factor 23 [K22428]
- FGFR2 (112672433): fibroblast growth factor receptor 2 isoform X1 [K05093; EC 2.7.10.1]
- GAB1 (112669327): GRB2-associated-binding protein 1 isoform X1 [K09593]

[Compounds on the reference map, across all species]
DNA; Retinoate; Phosphatidylinositol-3,4,5-trisphosphate; 9-cis-Retinoic acid

[Related pathways]
- MAPK signaling pathway; Cell cycle; p53 signaling pathway; PI3K-Akt signaling pathway; Wnt signaling pathway; TGF-beta signaling pathway; Adherens junction
